One subsystem of Onthocola_B_stercoravium_corn_gapFilled_adapted (ParkinsonLab/Chicken_microbiome), a genome-scale metabolic model of an organism or community that the file does not name: 4 reactions and 1 gene.

1. Plastoquinol:oxidized-plastocyanin oxidoreductase, EC 7.1.1.6, 1.10.9.1
   Plastoquinol-1 + 2 Oxidized plastocyanin => 2 H+ + 2 Reduced plastocyanin + Plastoquinone-1  (cytosol)
   Genes: k141_151_1492_83

2. Plastoquinol:oxidized-plastocyanin oxidoreductase, EC 7.1.1.6, 1.10.9.1
   2 Oxidized plastocyanin + Plastoquinol-9 => 2 H+ + 2 Reduced plastocyanin + Plastoquinone A  (cytosol)
   Genes: k141_151_1492_83

3. plastoquinol-plastocyanin reductase, EC 7.1.1.6, 1.10.9.1
   2 H+ [cytosol] + 2 Oxidized-Plastocyanins [cytosol] + (all-E)-2,3-dimethyl-5-(3,7,11,15,19,23,27,31,35-nonamethyl-2,6,10,14,18,22,26,30,34-hexatricontanonaenyl)-1,4-benzenediol [cytosol] => 4 H+ [extracellular space] + (all-E)-2,3-dimethyl-5-(3,7,11,15,19,23,27,31,35-nonamethyl-2,6,10,14,18,22,26,30,34-hexatricontanonaenyl)-2,5-cyclohexadiene-1-4-dione [cytosol] + 2 Plastocyanin-Reduced [cytosol]
   Genes: k141_151_1492_83

4. plastoquinol-plastocyanin reductase, EC 7.1.1.6, 1.10.9.1
   2 Oxidized-Plastocyanins + plastoquinol A => 4 H+ + Plastoquinone A + 2 Plastocyanin-Reduced  (cytosol)
   Genes: k141_151_1492_83

Subsystem: cyclic electron flow